Tryptophan metabolism in Helicobacter pylori F57
Subsystem of AGORA2 Helicobacter pylori F57, a genome-scale metabolic model of Helicobacter pylori F57, version 2.01. It holds 13 reactions and 20 genes.
Reactions are grouped by the subsystem they have in other AGORA2 strains.

1. Acetyl Coenzyme A C-Acetyltransferase (ACACT1r), EC 2.3.1.9
   2 Acetyl-CoA <=> Acetoacetyl-CoA + CoA  (cytoplasm)
   Genes: HPF57_RS03600 or WP_001006990.1 or HPF57_RS03600
   Rhea 21039; KEGG R00238; MetaNetX MNXR95194

2. 2-Aminomuconate Reductase (AMCOXO), EC 1.5.1.-
   2-aminomuconate(2-) + H2O + H+ + NADPH => 2-oxoadipate(2-) + NADP+ + Ammonium  (cytoplasm)
   Genes: WP_001169365.1
   KEGG R01938; MetaNetX MNXR95807

3. anthranilate synthase (ANS), EC 4.1.3.27
   chorismate + L-glutamine => anthranilate + L-glutamate + H+ + Pyruvate  (cytoplasm)
   Genes: 866346.4.1328_2.peg or 866346.4.1329_1.peg
   MetaNetX MNXR32743

4. anthranilate phosphoribosyltransferase (ANPRT), EC 2.4.2.18
   anthranilate + 5-Phospho-alpha-D-ribose 1-diphosphate => Diphosphate + N-(5-Phospho-D-ribosyl)anthranilate  (cytoplasm)
   Genes: 866346.4.1327_5.peg
   MetaNetX MNXR68365

5. phosphoribosylanthranilate isomerase (PRAI), EC 5.3.1.24
   N-(5-Phospho-D-ribosyl)anthranilate <=> 1-(2-Carboxyphenylamino)-1-deoxy-D-ribulose 5-phosphate  (cytoplasm)
   Genes: 866346.4.1326_9_6.peg
   MetaNetX MNXR4422

6. indole-3-glycerol-phosphate synthase (IGPS), EC 4.1.1.48
   1-(2-Carboxyphenylamino)-1-deoxy-D-ribulose 5-phosphate + H+ => C-(3-Indolyl)-glycerol 3-phosphate + CO2 + H2O  (cytoplasm)
   Genes: 866346.4.1326_9_6.peg
   MetaNetX MNXR3091

7. tryptophan synthase (indoleglycerol phosphate) (TRPS1), EC 4.2.1.20
   C-(3-Indolyl)-glycerol 3-phosphate + L-serine => Glyceraldehyde 3-phosphate + H2O + L-tryptophan  (cytoplasm)
   Genes: 866346.4.1324_10.peg or 866346.4.1325_11.peg
   MetaNetX MNXR7565

8. (1S,2R)-1-C-(indol-3-yl)glycerol 3-phosphate (TRPS3r), EC 4.2.1.20
   C-(3-Indolyl)-glycerol 3-phosphate <=> Glyceraldehyde 3-phosphate + Indole  (cytoplasm)
   Genes: (HPF57_RS06365 and HPF57_RS06360) or HPF57_RS00920
   MetaNetX MNXR9546

9. tryptophan synthase (indole) (TRPS2), EC 4.2.1.122, 4.2.1.20
   Indole + L-serine => H2O + L-tryptophan  (cytoplasm)
   Genes: (HPF57_RS06360 and HPF57_RS06365) or HPF57_RS00920

10. anthranilate synthase 2 (ANS2), EC 4.1.3.27
   chorismate + Ammonium => anthranilate + H2O + H+ + Pyruvate  (cytoplasm)
   Genes: HPF57_RS06385 and HPF57_RS06380
   MetaNetX MNXR81688

11. 5-(2-Formylethyl)-4,6-dihydroxypicolinate: NADP+ Oxidoreductase (FEDHPNTOR)
   5-(beta-Formylethyl)-4,6-dihydroxypicolinate + H2O + NADP+ <=> 5-(beta-Carboxyethyl)-4,6-dihydroxypicolinate + 2 H+ + NADPH  (cytoplasm)
   Genes: WP_000860907.1 or HPF57_RS05885

12. 5-(2-Formylethyl)-4,6-dihydroxypicolinate: NAD+ Oxidoreductase (FEDHPOR)
   5-(beta-Formylethyl)-4,6-dihydroxypicolinate + H2O + NAD+ <=> 5-(beta-Carboxyethyl)-4,6-dihydroxypicolinate + 2 H+ + NADH  (cytoplasm)
   Genes: HPF57_RS05885 or WP_000860907.1

13. Catalase (HMR_4227), EC 1.11.1.6
   2 3-hydroxyanthranilate + 4 O2 => Cinnavalininate + 2 Hydrogen peroxide + 4 H+ + 2 superoxide  (cytoplasm)
   Genes: WP_000247337.1 or WP_000719545.1 or HPF57_RS04505 or HPF57_RS02585
   KEGG R02670

Genes: HPF57_RS03600, WP_001006990.1, WP_001169365.1, 866346.4.1327_5.peg, 866346.4.1328_2.peg, 866346.4.1329_1.peg, HPF57_RS06385, HPF57_RS06380, WP_000860907.1, HPF57_RS05885, WP_000247337.1, WP_000719545.1, HPF57_RS04505, HPF57_RS02585, 866346.4.1326_9_6.peg, 866346.4.1324_10.peg, 866346.4.1325_11.peg, HPF57_RS06360, HPF57_RS06365, HPF57_RS00920